One subsystem of AGORA2 Lactobacillus reuteri 100 23, a genome-scale metabolic model of Lactobacillus reuteri 100 23, version 2.01: 18 reactions and 3 genes.
Reactions are grouped by the subsystem they have in other AGORA2 strains.

1. adenosylcobyric acid synthase (glutamine-hydrolysing), EC 6.3.5.10
   Adenosyl cobyrinate diamide + 4 ATP + 4 L-glutamine + 4 Water => adenosyl-cobyric acid + 4 ADP + 4 L-glutamate + 4 proton + 4 hydrogenphosphate  (cytoplasm)
   Genes: 349123.6.1944.peg
   MetaNetX MNXR81554

2. adenosylcobinamide amidohydrolase, EC 3.5.1.90
   adenosyl-cobyric acid + 1-Aminopropan-2-ol <=> Adenosyl cobinamide + Water  (cytoplasm)
   Genes: WP_003665337.1
   MetaNetX MNXR81558

3. Adenosyl cobinamide kinase, EC 2.7.1.156
   Adenosyl cobinamide + ATP => Adenosyl cobinamide phosphate + ADP + proton  (cytoplasm)
   Genes: LREU23DRAFT_RS10080
   MetaNetX MNXR81559

4. Adenosyl cobinamide phosphate guanyltransferase, EC 2.7.1.156
   Adenosyl cobinamide phosphate + GTP + proton => Adenosine-GDP-cobinamide + Diphosphate  (cytoplasm)
   MetaNetX MNXR356

5. Adenosylcobalamin 5-phosphate synthase, EC 3.1.3.73
   Adenosine-GDP-cobinamide + N1-(alpha-D-ribosyl)-5,6-dimethylbenzimidazole => Adenosylcobalamin + GMP + proton  (cytoplasm)
   MetaNetX MNXR81563

6. Adenosyl cobinamide kinase (GTP), EC 2.7.1.156
   Adenosyl cobinamide + GTP => Adenosyl cobinamide phosphate + GDP + proton  (cytoplasm)
   Genes: LREU23DRAFT_RS10080
   MetaNetX MNXR85460

7. Cobinamide adenyltransferase, EC 2.5.1.17
   ATP + Cobinamide + proton <=> Adenosyl cobinamide + triphosphate(5-)  (cytoplasm)
   MetaNetX MNXR81868

8. NADH cobIIalamin oxidoreductase, EC 1.16.1.4
   2 Cob(I)alamin + proton + Nicotinamide adenine dinucleotide <=> 2 Cob(II)alamin + Nicotinamide adenine dinucleotide - reduced  (cytoplasm)
   MetaNetX MNXR84736

9. precorrin-4 C11-methyltransferase, EC 2.1.1.133
   S-Adenosyl-L-methionine + cobalt-precorrin 4 => S-Adenosyl-L-homocysteine + cobalt-precorrin 5 + proton  (cytoplasm)
   MetaNetX MNXR68568

10. precorrin-5 C1-methyltransferase, EC 2.1.1.-
   S-Adenosyl-L-methionine + cobalt-precorrin 5 + Water => Acetaldehyde + S-Adenosyl-L-homocysteine + cobalt-precorrin 6 + proton  (cytoplasm)
   MetaNetX MNXR68569

11. Oxygen Independent coproporphyrinogen-III oxidase, EC 1.3.99.22
   2 S-Adenosyl-L-methionine + Coproporphyrinogen III => 2 Carbon dioxide + 2 5-Deoxyadenosine + 2 L-methionine + Protoporphyrinogen IX  (cytoplasm)
   MetaNetX MNXR1273

12. protoporphyrinogen oxidase (anaerobic), EC 1.3.3.4
   3 Fumarate + Protoporphyrinogen IX => Protoporphyrin + 3 Succinate  (cytoplasm)
   MetaNetX MNXR69778

13. cob(II)yrinic acid a,c-diamide reductase, EC 1.16.8.1
   2 Cob(II)yrinate a,c diamide + Nicotinamide adenine dinucleotide - reduced => 2 Cob(I)yrinate a,c diamide + proton + Nicotinamide adenine dinucleotide  (cytoplasm)
   MetaNetX MNXR71302

14. L threonine kinase, EC 2.7.1.177
   ATP + L-threonine => ADP + proton + L-Threonine O-3-phosphate  (cytoplasm)
   MetaNetX MNXR27465

15. alpha-ribazole 5-phosphate phosphatase, EC 3.1.3.-
   N1-(5-Phospho-alpha-D-ribosyl)-5,6-dimethylbenzimidazole + Water => hydrogenphosphate + N1-(alpha-D-ribosyl)-5,6-dimethylbenzimidazole  (cytoplasm)
   MetaNetX MNXR4671

16. uroporphyrinogen methyltransferase, EC 2.1.1.107
   2 S-Adenosyl-L-methionine + Uroporphyrinogen III => 2 S-Adenosyl-L-homocysteine + dihydrosirohydrochlorin + proton  (cytoplasm)
   MetaNetX MNXR5286

17. sirohydrochlorin dehydrogenase (NAD), EC 1.3.1.76, 2.1.1.107
   dihydrosirohydrochlorin + Nicotinamide adenine dinucleotide => proton + Nicotinamide adenine dinucleotide - reduced + sirohydrochlorin  (cytoplasm)
   MetaNetX MNXR69898

18. sirohydrochlorin ferrochelatase, EC 2.1.1.107, 1.3.1.76, 4.99.1.4
   Fe2+ + sirohydrochlorin => 3 proton + Siroheme  (cytoplasm)
   MetaNetX MNXR69900

Genes: WP_003665337.1, 349123.6.1944.peg, LREU23DRAFT_RS10080

Subsystem: Vitamin B12 metabolism